tetrahydrofolatebiosynthesisI in Zea mays
Subsystem of PlantCoreMetabolism v1.3.0 (cropsinsilico/tissue-specific-FBA-models), a genome-scale metabolic model of Zea mays. It holds 3 reactions and 10 genes.

- Dihydrofolate + H+ + NADPH => Tetrahydrofolate + NADP in the mitochondrion. DIHYDROFOLATEREDUCT-RXN:Dihydrofolate reductase (EC 1.5.1.3), encoded by Zm00001d007196 or Zm00001d030396 or Zm00001d050448 or Zm00001d049188 or Zm00001d007318 or Zm00001d003504.
- 0.58 5-PHOSPHO-RIBOSYL-GLYCINEAMIDE + 0.42 5-PHOSPHO-RIBOSYL-GLYCINEAMIDE + 10-FORMYL-THF => 0.58 H+ + 5-P-RIBOSYL-N-FORMYLGLYCINEAMIDE + Tetrahydrofolate in the plastid. GART-RXN:Phosphoribosylglycinamide formyltransferase (EC 2.1.2.2), encoded by Zm00001d003658.
- 5-10-METHENYL-THF + H2O => 10-FORMYL-THF + H+ in the cytoplasm. METHENYLTHFCYCLOHYDRO-RXN:Methenyltetrahydrofolate cyclohydrolase (EC 3.5.4.9), encoded by Zm00001d010867 or Zm00001d053900 or Zm00001d005614.

Genes: Zm00001d007196, Zm00001d030396, Zm00001d050448, Zm00001d049188, Zm00001d007318, Zm00001d003504, Zm00001d003658, Zm00001d010867, Zm00001d053900, Zm00001d005614